beta-D-glucuronide and D-glucuronate degradation in an organism or community that the file does not name
Subsystem of L_lactis_310 (DriesClose/Validation-PaRMMoSaHN), a genome-scale metabolic model of an organism or community that the file does not name. It holds 4 reactions and 1 gene.

- Glucuronate <=> D-Fructuronate in the cytosol. D-glucuronate aldose-ketose-isomerase (EC 5.3.1.12), encoded by MAHDIM_09190.
- beta-D-Glucuronic acid <=> D-Fructuronate in the cytosol. D-glucuronate aldose-ketose-isomerase (EC 5.3.1.12), encoded by MAHDIM_09190.
- D-Galacturonate <=> D-Tagaturonate in the cytosol. D-Galacturonate aldose-ketose-isomerase (EC 5.3.1.12), encoded by MAHDIM_09190.
- galacturonate <=> D-Tagaturonate in the cytosol. D-Galacturonate aldose-ketose-isomerase (EC 5.3.1.12), encoded by MAHDIM_09190.